Pathway: Biosynthesis of cofactors - Salmonella enterica subsp. enterica serovar Typhimurium D23580 (part 2 of 2)
KEGG pathway sev01240
Organism: Salmonella enterica subsp. enterica serovar Typhimurium D23580 (Prokaryotes > Bacteria > Enterobacteria > Salmonella)
Projected from a reference pathway through KEGG orthologs, so not all of it need apply to this organism.
Only part of this genome's gene assignments is listed here.

NAD biosynthesis, aspartate => quinolinate => NAD (module M00115, complete in this genome):
2) Iminoaspartate => Quinolinate. Quinolinate + 2 H2O + Orthophosphate <=> Iminoaspartate + Glycerone phosphate (R04292, EC 2.5.1.72). Catalysed by quinolinate synthase: STMMW_08081.
3) Quinolinate => Nicotinate D-ribonucleotide. Nicotinate D-ribonucleotide + Diphosphate + CO2 <=> Quinolinate + 5-Phospho-alpha-D-ribose 1-diphosphate (R03348, EC 2.4.2.19). Catalysed by nicotinate-nucleotide pyrophosphorylase (carboxylating): STMMW_01511.
4) Nicotinate D-ribonucleotide => Deamino-NAD+. ATP + Nicotinate D-ribonucleotide <=> Diphosphate + Deamino-NAD+ (R03005, EC 2.7.7.18). Catalysed by nicotinate-nucleotide adenylyltransferase: STMMW_07101.
5) Deamino-NAD+ => NAD+. ATP + Deamino-NAD+ + Ammonia <=> AMP + Diphosphate + NAD+ (R00189, EC 6.3.1.5). Catalysed by NAD+ synthase: STMMW_13171.

Pantothenate biosynthesis, valine/L-aspartate => pantothenate (module M00119, complete in this genome):
1) L-Valine <=> 3-Methyl-2-oxobutanoic acid. L-Valine + 2-Oxoglutarate <=> 3-Methyl-2-oxobutanoic acid + L-Glutamate (R01214, EC 2.6.1.42). Catalysed by branched-chain amino acid aminotransferase: STMMW_38781.
2) 3-Methyl-2-oxobutanoic acid => 2-Dehydropantoate. 5,10-Methylenetetrahydrofolate + 3-Methyl-2-oxobutanoic acid + H2O <=> Tetrahydrofolate + 2-Dehydropantoate (R01226, EC 2.1.2.11). Catalysed by 3-methyl-2-oxobutanoate hydroxymethyltransferase: STMMW_01881.
3) 2-Dehydropantoate => (R)-Pantoate. (R)-Pantoate + NADP+ <=> 2-Dehydropantoate + NADPH + H+ (R02472, EC 1.1.1.169). Catalysed by 2-dehydropantoate 2-reductase: STMMW_05041, STMMW_25891.
4) New starting compound: L-Aspartate => beta-Alanine. L-Aspartate <=> beta-Alanine + CO2 (R00489, EC 4.1.1.11). Catalysed by aspartate 1-decarboxylase: STMMW_01861.
5) (R)-Pantoate + beta-Alanine => Pantothenate. ATP + (R)-Pantoate + beta-Alanine <=> AMP + Diphosphate + Pantothenate (R02473, EC 6.3.2.1). Catalysed by pantoate--beta-alanine ligase: STMMW_01871.

Coenzyme A biosynthesis, pantothenate => CoA (module M00120, complete in this genome):
1) Pantothenate => D-4'-Phosphopantothenate. ATP + Pantothenate <=> ADP + D-4'-Phosphopantothenate (R03018, EC 2.7.1.33). Catalysed by type I pantothenate kinase: STMMW_40981.
2) D-4'-Phosphopantothenate => (R)-4'-Phosphopantothenoyl-L-cysteine. CTP + D-4'-Phosphopantothenate + L-Cysteine <=> CMP + Diphosphate + (R)-4'-Phosphopantothenoyl-L-cysteine (R04231, EC 6.3.2.5). Catalysed by phosphopantothenoylcysteine decarboxylase / phosphopantothenate---cysteine ligase: STMMW_37191.
3) (R)-4'-Phosphopantothenoyl-L-cysteine => Pantetheine 4'-phosphate. (R)-4'-Phosphopantothenoyl-L-cysteine <=> Pantetheine 4'-phosphate + CO2 (R03269, EC 4.1.1.36). Catalysed by phosphopantothenoylcysteine decarboxylase / phosphopantothenate---cysteine ligase: STMMW_37191.
4) Pantetheine 4'-phosphate => Dephospho-CoA. ATP + Pantetheine 4'-phosphate <=> Diphosphate + Dephospho-CoA (R03035, EC 2.7.7.3). Catalysed by pantetheine-phosphate adenylyltransferase: STMMW_37141.
5) Dephospho-CoA => CoA. ATP + Dephospho-CoA <=> ADP + CoA (R00130, EC 2.7.1.24). Catalysed by dephospho-CoA kinase: STMMW_01461.

Biotin biosynthesis, pimeloyl-ACP/CoA => biotin (module M00123, complete in this genome):
1) Pimeloyl-[acyl-carrier protein] => 8-Amino-7-oxononanoate. Pimeloyl-[acyl-carrier protein] + L-Alanine <=> 8-Amino-7-oxononanoate + Acyl-carrier protein + CO2 (R10124, EC 2.3.1.47). Catalysed by 8-amino-7-oxononanoate synthase: STMMW_08471.
2) New starting compound: Pimeloyl-CoA => 8-Amino-7-oxononanoate. Pimeloyl-CoA + L-Alanine <=> 8-Amino-7-oxononanoate + CoA + CO2 (R03210, EC 2.3.1.47). Catalysed by 8-amino-7-oxononanoate synthase: STMMW_08471.
3) 8-Amino-7-oxononanoate => 7,8-Diaminononanoate. S-Adenosyl-L-methionine + 8-Amino-7-oxononanoate <=> S-Adenosyl-4-methylthio-2-oxobutanoate + 7,8-Diaminononanoate (R03231, EC 2.6.1.62). Catalysed by adenosylmethionine---8-amino-7-oxononanoate aminotransferase: STMMW_08451.
4) 7,8-Diaminononanoate => Dethiobiotin. ATP + 7,8-Diaminononanoate + CO2 <=> ADP + Orthophosphate + Dethiobiotin (R03182, EC 6.3.3.3). Catalysed by dethiobiotin synthetase: STMMW_08491, STMMW_14891.
5) Dethiobiotin => Biotin. Dethiobiotin + Sulfur donor + 2 S-Adenosyl-L-methionine + 2 e- + 2 H+ <=> Biotin + 2 L-Methionine + 2 5'-Deoxyadenosine (R01078, EC 2.8.1.6). Catalysed by biotin synthase: STMMW_08461.

Molybdenum cofactor biosynthesis, GTP => molybdenum cofactor (module M00880, complete in this genome):
1) GTP => (8S)-3',8-Cyclo-7,8-dihydroguanosine 5'-triphosphate. GTP + S-Adenosyl-L-methionine + Reduced acceptor <=> (8S)-3',8-Cyclo-7,8-dihydroguanosine 5'-triphosphate + 5'-Deoxyadenosine + L-Methionine + Acceptor (R09394, EC 4.1.99.22). Catalysed by GTP 3',8-cyclase: STMMW_08541.
2) (8S)-3',8-Cyclo-7,8-dihydroguanosine 5'-triphosphate => Precursor Z. (8S)-3',8-Cyclo-7,8-dihydroguanosine 5'-triphosphate + H2O <=> Precursor Z + Diphosphate (R11372, EC 4.6.1.17). Catalysed by cyclic pyranopterin monophosphate synthase: STMMW_08561.
3) Precursor Z => Molybdopterin. Precursor Z + 2 Thiocarboxy-[sulfur-carrier protein] <=> Molybdopterin + 2 Sulfur-carrier protein (R09395, EC 2.8.1.12). Catalysed by molybdopterin synthase catalytic subunit: STMMW_08581.
4) Molybdopterin => Adenylated molybdopterin. ATP + Molybdopterin <=> Diphosphate + Adenylated molybdopterin (R09726, EC 2.7.7.75). Catalysed by molybdopterin adenylyltransferase: STMMW_08551; molybdopterin adenylyltransferase: STMMW_00071.
5) Adenylated molybdopterin => Molybdoenzyme molybdenum cofactor. Adenylated molybdopterin + Molybdate <=> Molybdoenzyme molybdenum cofactor + AMP + H2O (R09735, EC 2.10.1.1). Catalysed by molybdopterin molybdotransferase: STMMW_08971.

Adenine ribonucleotide biosynthesis, IMP => ADP,ATP (module M00049, complete in this genome):
1) IMP => N6-(1,2-Dicarboxyethyl)-AMP. GTP + IMP + L-Aspartate <=> GDP + Orthophosphate + N6-(1,2-Dicarboxyethyl)-AMP (R01135, EC 6.3.4.4). Catalysed by adenylosuccinate synthase: STMMW_43101.
2) N6-(1,2-Dicarboxyethyl)-AMP => AMP. N6-(1,2-Dicarboxyethyl)-AMP <=> Fumarate + AMP (R01083, EC 4.3.2.2). Catalysed by adenylosuccinate lyase: STMMW_12421.
3) AMP => ADP. ATP + AMP <=> 2 ADP (R00127, EC 2.7.4.3). Catalysed by adenylate kinase: STMMW_05581.
4) ADP => ATP. ATP + NDP <=> ADP + Nucleoside triphosphate (R00331, EC 2.7.4.6). Catalysed by nucleoside-diphosphate kinase: STMMW_25431.

Lipoic acid biosynthesis, plants and bacteria, octanoyl-ACP => dihydrolipoyl-E2/H (module M00881, complete in this genome):
1) Octanoyl-[acp] => [Lipoyl-carrier protein E2]-N6-octanoyl-L-lysine. Octanoyl-[acp] + Lipoyl-carrier protein E2 <=> [Lipoyl-carrier protein E2]-N6-octanoyl-L-lysine + Acyl-carrier protein (R12427, EC 2.3.1.181). Catalysed by lipoyl(octanoyl) transferase: STMMW_07001.
2) [Lipoyl-carrier protein E2]-N6-octanoyl-L-lysine => Enzyme N6-(dihydrolipoyl)lysine. [Lipoyl-carrier protein E2]-N6-octanoyl-L-lysine + [Fe-S] cluster scaffold protein carrying a [4Fe-4S]2+ cluster + 2 S-Adenosyl-L-methionine + 2 Reduced [2Fe-2S] ferredoxin + 8 H+ <=> Enzyme N6-(dihydrolipoyl)lysine + [Fe-S] cluster scaffold protein + 2 Hydrogen sulfide + 4 Fe2+ + 2 L-Methionine + 2 5'-Deoxyadenosine + 2 Oxidized [2Fe-2S] ferredoxin (R12423, EC 2.8.1.8). Catalysed by lipoyl synthase: STMMW_06981.
3) From the substrate of step 1: Octanoyl-[acp] => [Glycine cleavage system H]-N6-octanoyl-L-lysine. Octanoyl-[acp] + Glycine cleavage system H <=> [Glycine cleavage system H]-N6-octanoyl-L-lysine + Acyl-carrier protein (R12428, EC 2.3.1.181). Catalysed by lipoyl(octanoyl) transferase: STMMW_07001.
4) [Glycine cleavage system H]-N6-octanoyl-L-lysine => Dihydrolipoylprotein. [Glycine cleavage system H]-N6-octanoyl-L-lysine + [Fe-S] cluster scaffold protein carrying a [4Fe-4S]2+ cluster + 2 S-Adenosyl-L-methionine + 2 Reduced [2Fe-2S] ferredoxin + 8 H+ <=> Dihydrolipoylprotein + [Fe-S] cluster scaffold protein + 2 Hydrogen sulfide + 4 Fe2+ + 2 L-Methionine + 2 5'-Deoxyadenosine + 2 Oxidized [2Fe-2S] ferredoxin (R12424, EC 2.8.1.8). Catalysed by lipoyl synthase: STMMW_06981.

Glutathione biosynthesis, glutamate => glutathione (module M00118, complete in this genome):
1) L-Glutamate => gamma-L-Glutamyl-L-cysteine. ATP + L-Glutamate + L-Cysteine <=> ADP + Orthophosphate + gamma-L-Glutamyl-L-cysteine (R00894, EC 6.3.2.2). Catalysed by glutamate---cysteine ligase: STMMW_27851.
2) gamma-L-Glutamyl-L-cysteine => Glutathione. ATP + gamma-L-Glutamyl-L-cysteine + Glycine <=> ADP + Orthophosphate + Glutathione (R00497, EC 6.3.2.3). Catalysed by glutathione synthase: STMMW_30561.

Cobalamin biosynthesis, anaerobic, uroporphyrinogen III => sirohydrochlorin => cobyrinate a,c-diamide (module M00924, partly present):
1) Uroporphyrinogen III => Precorrin 2. Reaction R03194 (STMMW_34681, STMMW_39071), as in step 6 of module M00846.
2) Precorrin 2 => Sirohydrochlorin. Reaction R03947 (STMMW_34681), as in step 7 of module M00846.
3) Sirohydrochlorin => Cobalt-sirohydrochlorin. Sirohydrochlorin + Cobalt ion <=> Cobalt-sirohydrochlorin + 2 H+ (R05807, EC 4.99.1.3). Catalysed by sirohydrochlorin cobaltochelatase: STMMW_20561.
4) Cobalt-sirohydrochlorin => Cobalt-factor III. Cobalt-sirohydrochlorin + S-Adenosyl-L-methionine <=> Cobalt-factor III + S-Adenosyl-L-homocysteine (R05808, EC 2.1.1.151). Catalysed by precorrin-2/cobalt-factor-2 C20-methyltransferase: STMMW_20551.
5) Cobalt-factor III => Cobalt-precorrin 4. S-Adenosyl-L-methionine + Cobalt-factor III + Reduced acceptor <=> S-Adenosyl-L-homocysteine + Cobalt-precorrin 4 + Acceptor (R11580, EC 2.1.1.272). Catalysed by precorrin-3B C17-methyltransferase / cobalt-factor III methyltransferase: STMMW_20581.
6) Cobalt-precorrin 4 => Cobalt-precorrin 5A. Cobalt-precorrin 4 + S-Adenosyl-L-methionine <=> Cobalt-precorrin 5A + S-Adenosyl-L-homocysteine (R05810, EC 2.1.1.271). Catalysed by precorrin-4/cobalt-precorrin-4 C11-methyltransferase: STMMW_20601.
7) Cobalt-precorrin 5A => Cobalt-precorrin 5B. Cobalt-precorrin 5A + H2O <=> Cobalt-precorrin 5B + Acetaldehyde (R07772, EC 3.7.1.12). Catalysed by cobalt-precorrin 5A hydrolase: STMMW_20591.
8) Cobalt-precorrin 5B => Cobalt-precorrin 6. Cobalt-precorrin 5B + S-Adenosyl-L-methionine <=> Cobalt-precorrin 6 + S-Adenosyl-L-homocysteine (R07773, EC 2.1.1.195). Catalysed by cobalt-precorrin-5B (C1)-methyltransferase: STMMW_20631.
9) Cobalt-precorrin 6 => Cobalt-dihydro-precorrin 6. Cobalt-precorrin 6 + NADH + H+ <=> Cobalt-dihydro-precorrin 6 + NAD+ (R05812, EC 1.3.1.106). Catalysed by precorrin-6A/cobalt-precorrin-6A reductase: STMMW_20571.
10) Cobalt-dihydro-precorrin 6 => Cobalt-precorrin 7. Cobalt-dihydro-precorrin 6 + S-Adenosyl-L-methionine <=> Cobalt-precorrin 7 + S-Adenosyl-L-homocysteine + CO2 (R07774, EC 2.1.1.196). Catalysed by cobalt-precorrin-6B (C15)-methyltransferase: STMMW_20611.
11) Cobalt-precorrin 7 => Cobalt-precorrin 8. Cobalt-precorrin 7 + S-Adenosyl-L-methionine <=> Cobalt-precorrin 8 + S-Adenosyl-L-homocysteine (R07775, EC 2.1.1.289). Catalysed by cobalt-precorrin-7 (C5)-methyltransferase: STMMW_20621.
12) Cobalt-precorrin 8 <=> Cobyrinate (R05814, EC 5.4.99.60). Catalysed by precorrin-8X/cobalt-precorrin-8 methylmutase: STMMW_20641.
13) Cobyrinate => Cob(II)yrinate a,c diamide. Cobyrinate + 2 L-Glutamine + 2 ATP + 2 H2O <=> Cob(II)yrinate a,c diamide + 2 L-Glutamate + 2 ADP + 2 Orthophosphate (R05815, EC 6.3.5.11). Catalysed by cobyrinic acid a,c-diamide synthase: STMMW_20661.

Ubiquinone biosynthesis, O2-independent, prokaryotes, chorismate (+ polyprenyl-PP) => ubiquinol (module M00989, partly present):
1) Chorismate <=> 4-Hydroxybenzoate. Reaction R01302 (STMMW_41831), as in step 1 of module M00117.
2) 4-Hydroxybenzoate + all-trans-Polyprenyl diphosphate => 4-Hydroxy-3-polyprenylbenzoate. Reaction R05000 (STMMW_41841), as in step 2 of module M00117.
3) 4-Hydroxy-3-polyprenylbenzoate => 2-Polyprenylphenol. Reaction R04985 (STMMW_39491, STMMW_23781, STMMW_28841), as in step 3 of module M00117.
4) 2-Polyprenylphenol => 2-Polyprenyl-6-hydroxyphenol. 2-Polyprenylphenol + Prephenate + Acceptor <=> 2-Polyprenyl-6-hydroxyphenol + Phenylpyruvate + CO2 + Reduced acceptor (R13439, EC 1.97.1.15). Catalysed by 2-(all-trans-polyprenyl)phenol 6-hydroxylase (prephenate) UbiU: STMMW_32741; 2-(all-trans-polyprenyl)phenol 6-hydroxylase (prephenate) UbiV: STMMW_32751.
5) 2-Polyprenyl-6-hydroxyphenol => 2-Polyprenyl-6-methoxyphenol. Reaction R08769 (STMMW_23001), as in step 5 of module M00117.
6) 2-Polyprenyl-6-methoxyphenol => 2-Methoxy-6-all-trans-polyprenyl-1,4-benzoquinol. 2-Polyprenyl-6-methoxyphenol + Prephenate + Acceptor <=> 2-Methoxy-6-all-trans-polyprenyl-1,4-benzoquinol + Phenylpyruvate + CO2 + Reduced acceptor (R13440, EC 1.97.1.15). Catalysed by 2-(all-trans-polyprenyl)phenol 6-hydroxylase (prephenate) UbiU: STMMW_32741; 2-(all-trans-polyprenyl)phenol 6-hydroxylase (prephenate) UbiV: STMMW_32751.
7) 2-Methoxy-6-all-trans-polyprenyl-1,4-benzoquinol => 5-Methoxy-2-methyl-3-(all-trans-polyprenyl)benzene-1,4-diol. Reaction R09737 (STMMW_39411), as in step 7 of module M00117.
8) 5-Methoxy-2-methyl-3-(all-trans-polyprenyl)benzene-1,4-diol => 3-Demethylubiquinol. 5-Methoxy-2-methyl-3-(all-trans-polyprenyl)benzene-1,4-diol + Prephenate + Acceptor <=> 3-Demethylubiquinol + Phenylpyruvate + CO2 + Reduced acceptor (R13441, EC 1.97.1.15). Catalysed by 2-(all-trans-polyprenyl)phenol 6-hydroxylase (prephenate) UbiU: STMMW_32741; 2-(all-trans-polyprenyl)phenol 6-hydroxylase (prephenate) UbiV: STMMW_32751.
9) 3-Demethylubiquinol => Ubiquinol. Reaction R12657 (STMMW_23001), as in step 9 of module M00117.

Cobalamin biosynthesis, aerobic, uroporphyrinogen III => precorrin 2 => cobyrinate a,c-diamide (module M00925, partly present):
1) Uroporphyrinogen III => Precorrin 2. Reaction R03194 (STMMW_34681, STMMW_39071), as in step 6 of module M00846.
2) Precorrin 2 => Precorrin 3A. S-Adenosyl-L-methionine + Precorrin 2 <=> S-Adenosyl-L-homocysteine + Precorrin 3A + H+ (R03948, EC 2.1.1.130). Catalysed by precorrin-2/cobalt-factor-2 C20-methyltransferase: STMMW_20551.
3) Precorrin 3A => Precorrin 3B. Reaction R05217.
4) Precorrin 3B => Precorrin 4. S-Adenosyl-L-methionine + Precorrin 3B <=> S-Adenosyl-L-homocysteine + Precorrin 4 (R05180, EC 2.1.1.131). Catalysed by precorrin-3B C17-methyltransferase / cobalt-factor III methyltransferase: STMMW_20581.
5) Precorrin 4 => Precorrin 5. S-Adenosyl-L-methionine + Precorrin 4 <=> S-Adenosyl-L-homocysteine + Precorrin 5 (R05181, EC 2.1.1.133). Catalysed by precorrin-4/cobalt-precorrin-4 C11-methyltransferase: STMMW_20601.
6) Precorrin 5 => Precorrin 6X. Reaction R05219.
7) Precorrin 6X => Precorrin 6Y. Precorrin 6Y + NADP+ <=> Precorrin 6X + NADPH + H+ (R05150, EC 1.3.1.54). Catalysed by precorrin-6A/cobalt-precorrin-6A reductase: STMMW_20571.
8) Precorrin 6Y => Precorrin 8X. Reaction R05149.
9) Precorrin 8X <=> Hydrogenobyrinate (R05177, EC 5.4.99.61). Catalysed by precorrin-8X/cobalt-precorrin-8 methylmutase: STMMW_20641.
10) Hydrogenobyrinate => Hydrogenobyrinate a,c diamide. Hydrogenobyrinate + 2 L-Glutamine + 2 ATP + 2 H2O <=> Hydrogenobyrinate a,c diamide + 2 Orthophosphate + 2 L-Glutamate + 2 ADP (R05224, EC 6.3.5.9). Catalysed by cobyrinic acid a,c-diamide synthase: STMMW_20661.
11) Hydrogenobyrinate a,c diamide => Cob(II)yrinate a,c diamide. Reaction R05227.

De novo pyrimidine biosynthesis, glutamine (+ PRPP) => UMP (module M00051, partly present):
1) L-Glutamine => Carbamoyl phosphate. 2 ATP + L-Glutamine + HCO3- + H2O <=> 2 ADP + Orthophosphate + L-Glutamate + Carbamoyl phosphate (R00575, EC 6.3.5.5). Catalysed by carbamoyl-phosphate synthase large subunit: STMMW_00691; carbamoyl-phosphate synthase small subunit: STMMW_00681.
2) Carbamoyl phosphate => N-Carbamoyl-L-aspartate. Carbamoyl phosphate + L-Aspartate <=> Orthophosphate + N-Carbamoyl-L-aspartate (R01397, EC 2.1.3.2). Catalysed by aspartate carbamoyltransferase catalytic subunit: STMMW_44051.
3) N-Carbamoyl-L-aspartate => (S)-Dihydroorotate. (S)-Dihydroorotate + H2O <=> N-Carbamoyl-L-aspartate (R01993, EC 3.5.2.3). Catalysed by dihydroorotase: STMMW_11711, STMMW_43881.
4) (S)-Dihydroorotate => Orotate. (S)-Dihydroorotate + Quinone <=> Orotate + Hydroquinone (R01868, EC 1.3.5.2). Catalysed by dihydroorotate dehydrogenase: STMMW_10711.
5) Orotate + 5-Phospho-alpha-D-ribose 1-diphosphate => Orotidine 5'-phosphate. Orotidine 5'-phosphate + Diphosphate <=> Orotate + 5-Phospho-alpha-D-ribose 1-diphosphate (R01870, EC 2.4.2.10). Catalysed by orotate phosphoribosyltransferase: STMMW_37221.
6) Orotidine 5'-phosphate => UMP. Orotidine 5'-phosphate <=> UMP + CO2 (R00965, EC 4.1.1.23). Catalysed by orotidine-5'-phosphate decarboxylase: STMMW_17021.

C1-unit interconversion, prokaryotes (module M00140, partly present):
1) Tetrahydrofolate => 5,10-Methylenetetrahydrofolate. 5,10-Methylenetetrahydrofolate + Glycine + H2O <=> Tetrahydrofolate + L-Serine (R00945, EC 2.1.2.1). Catalysed by glycine hydroxymethyltransferase: STMMW_25721.
2) 5,10-Methylenetetrahydrofolate <=> 5,10-Methenyltetrahydrofolate. 5,10-Methylenetetrahydrofolate + NADP+ <=> 5,10-Methenyltetrahydrofolate + NADPH (R01220, EC 1.5.1.5). Catalysed by methylenetetrahydrofolate dehydrogenase (NADP+) / methenyltetrahydrofolate cyclohydrolase: STMMW_06101.
3) 5,10-Methenyltetrahydrofolate <=> 10-Formyltetrahydrofolate. 5,10-Methenyltetrahydrofolate + H2O <=> 10-Formyltetrahydrofolate + H+ (R01655, EC 3.5.4.9). Catalysed by methylenetetrahydrofolate dehydrogenase (NADP+) / methenyltetrahydrofolate cyclohydrolase: STMMW_06101.
4) 10-Formyltetrahydrofolate => Tetrahydrofolate. Reaction R00943.

Further reactions:
  Coproporphyrin III => Fe-coproporphyrin III. Fe-coproporphyrin III + 2 H+ <=> Coproporphyrin III + Fe2+ (R11329, EC 4.99.1.9). Catalysed by protoporphyrin/coproporphyrin ferrochelatase: STMMW_05591.
  D-Fructose 6-phosphate => D-Mannose 6-phosphate. D-Mannose 6-phosphate <=> D-Fructose 6-phosphate (R00772, EC 5.3.1.8). Catalysed by mannose-6-phosphate isomerase: STMMW_14681.
  D-Glucose 1-phosphate => UDP-glucose. UTP + D-Glucose 1-phosphate <=> Diphosphate + UDP-glucose (R00289, EC 2.7.7.9). Catalysed by UTP--glucose-1-phosphate uridylyltransferase: STMMW_17471, STMMW_21291.
  UDP-glucose => UDP-glucuronate. UDP-glucose + H2O + 2 NAD+ <=> UDP-glucuronate + 2 NADH + 2 H+ (R00286, EC 1.1.1.22). Catalysed by UDPglucose 6-dehydrogenase: STMMW_21111.
  8-Amino-7-(carboxyamino)nonanoate => Dethiobiotin. 8-Amino-7-(carboxyamino)nonanoate + ATP <=> Dethiobiotin + ADP + Orthophosphate (R12934, EC 6.3.3.3). Catalysed by dethiobiotin synthetase: STMMW_08491, STMMW_14891.
  Chorismate => 4-Amino-4-deoxychorismate. Chorismate + L-Glutamine <=> 4-Amino-4-deoxychorismate + L-Glutamate (R01716, EC 2.6.1.85). Catalysed by para-aminobenzoate synthetase component II: STMMW_34601; para-aminobenzoate synthetase component I: STMMW_18161.
  4-Amino-4-deoxychorismate => 4-Aminobenzoate. 4-Amino-4-deoxychorismate <=> 4-Aminobenzoate + Pyruvate (R05553, EC 4.1.3.38). Catalysed by 4-amino-4-deoxychorismate lyase: STMMW_12071.
  Phylloquinone => Phylloquinol. Phylloquinone + NADH + H+ <=> Phylloquinol + NAD+ (R03816, EC 1.6.5.2). Catalysed by NAD(P)H dehydrogenase (quinone): STMMW_11291; NAD(P)H dehydrogenase (quinone): STMMW_43451.
  Heme => Heme O. Heme + H2O + trans,trans-Farnesyl diphosphate <=> Heme O + Diphosphate (R07411, EC 2.5.1.141). Catalysed by heme o synthase: STMMW_05101.
  GTP => 7,8-Dihydroneopterin 3'-triphosphate. GTP + H2O <=> 7,8-Dihydroneopterin 3'-triphosphate + Formate (R00424, EC 3.5.4.16). Catalysed by GTP cyclohydrolase IA: STMMW_22251.
  7,8-Dihydroneopterin 3'-triphosphate => 6-Pyruvoyltetrahydropterin. 7,8-Dihydroneopterin 3'-triphosphate <=> 6-Pyruvoyltetrahydropterin + Triphosphate (R04286, EC 4.2.3.12). Catalysed by 6-pyruvoyltetrahydropterin/6-carboxytetrahydropterin synthase: STMMW_29121.
  4-Methyl-5-(2-phosphooxyethyl)thiazole + 4-Amino-5-hydroxymethyl-2-methylpyrimidine diphosphate => Thiamin monophosphate. 4-Amino-5-hydroxymethyl-2-methylpyrimidine diphosphate + 4-Methyl-5-(2-phosphooxyethyl)thiazole <=> Diphosphate + Thiamin monophosphate (R03223, EC 2.5.1.3). Catalysed by thiamine-phosphate pyrophosphorylase: STMMW_41161.
  Menaquinone => Menaquinol. Menaquinone + H+ + NADH <=> Menaquinol + NAD+ (R02964, EC 1.6.5.2). Catalysed by NAD(P)H dehydrogenase (quinone): STMMW_11291; NAD(P)H dehydrogenase (quinone): STMMW_43451.
  NAD+ => NADP+. ATP + NAD+ <=> ADP + NADP+ (R00104, EC 2.7.1.23). Catalysed by NAD+ kinase: STMMW_26971.
  6-Hydroxymethyl-7,8-dihydropterin diphosphate => N-[(7,8-Dihydropterin-6-yl)methyl]-4-(beta-D-ribofuranosyl)aniline 5'-phosphate. 6-Hydroxymethyl-7,8-dihydropterin diphosphate + 4-(beta-D-Ribofuranosyl)aniline 5'-phosphate <=> N-[(7,8-Dihydropterin-6-yl)methyl]-4-(beta-D-ribofuranosyl)aniline 5'-phosphate + Diphosphate (R10339, EC 2.5.1.105). Catalysed by 7,8-dihydropterin-6-yl-methyl-4-(beta-D-ribofuranosyl)aminobenzene 5'-phosphate synthase: unnamed (STMMW_29131).
  Dihydrofolate <=> Folate. Dihydrofolate + NAD+ <=> Folate + NADH + H+ (R02235, EC 1.5.1.3). Catalysed by dihydrofolate reductase: STMMW_00921.
  Folate => Tetrahydrofolate. Tetrahydrofolate + 2 NAD+ <=> Folate + 2 NADH + 2 H+ (R00937, EC 1.5.1.3). Catalysed by dihydrofolate reductase: STMMW_00921.
  Tetrahydrofolate <=> THF-L-glutamate. ATP + Tetrahydrofolate + L-Glutamate <=> ADP + Orthophosphate + THF-L-glutamate (R00942, EC 6.3.2.17). Catalysed by dihydrofolate synthase / folylpolyglutamate synthase: STMMW_23871.
  Folate => Tetrahydrofolate. Tetrahydrofolate + 2 NADP+ <=> Folate + 2 NADPH + 2 H+ (R00940, EC 1.5.1.3). Catalysed by dihydrofolate reductase: STMMW_00921.
  Dihydrofolate <=> Folate. Dihydrofolate + NADP+ <=> Folate + NADPH + H+ (R02236, EC 1.5.1.3). Catalysed by dihydrofolate reductase: STMMW_00921.
  4-Amino-5-hydroxymethyl-2-methylpyrimidine => 4-Amino-2-methyl-5-(phosphooxymethyl)pyrimidine. ATP + 4-Amino-5-hydroxymethyl-2-methylpyrimidine <=> ADP + 4-Amino-2-methyl-5-(phosphooxymethyl)pyrimidine (R03471, EC 2.7.1.49). Catalysed by hydroxymethylpyrimidine/phosphomethylpyrimidine kinase: STMMW_21771.
  5-(2-Hydroxyethyl)-4-methylthiazole => 4-Methyl-5-(2-phosphooxyethyl)thiazole. ATP + 5-(2-Hydroxyethyl)-4-methylthiazole <=> ADP + 4-Methyl-5-(2-phosphooxyethyl)thiazole (R04448, EC 2.7.1.50). Catalysed by hydroxyethylthiazole kinase: STMMW_21781.
  Enzyme N6-(dihydrolipoyl)lysine <=> Enzyme N6-(lipoyl)lysine. Enzyme N6-(dihydrolipoyl)lysine + NAD+ <=> Enzyme N6-(lipoyl)lysine + NADH + H+ (R07618, EC 1.8.1.4). Catalysed by dihydrolipoyl dehydrogenase: STMMW_01601.
  Pyridoxal <=> Pyridoxal phosphate. ATP + Pyridoxal <=> ADP + Pyridoxal phosphate (R00174, EC 2.7.1.35). Catalysed by pyridoxine kinase: STMMW_14531, STMMW_24541.
  L-Methionine => S-Adenosyl-L-methionine. Orthophosphate + Diphosphate + S-Adenosyl-L-methionine <=> ATP + L-Methionine + H2O (R00177, EC 2.5.1.6). Catalysed by S-adenosylmethionine synthetase: STMMW_30511.
  Nicotinamide => Nicotinate. Nicotinamide + H2O <=> Nicotinate + Ammonia (R01268, EC 3.5.1.19). Catalysed by nicotinamidase/pyrazinamidase: STMMW_13001.
  Nicotinate => Nicotinate D-ribonucleotide. Nicotinate D-ribonucleotide + Diphosphate + ADP + Orthophosphate <=> Nicotinate + 5-Phospho-alpha-D-ribose 1-diphosphate + ATP + H2O + H+ (R01724, EC 6.3.4.21). Catalysed by nicotinate phosphoribosyltransferase: STMMW_10151.
  Cob(I)alamin => Cobamide coenzyme. ATP + Cob(I)alamin <=> Triphosphate + Cobamide coenzyme (R01492, EC 2.5.1.154, 2.5.1.17). Catalysed by ethanolamine utilization cobalamin adenosyltransferase: STMMW_24861; cob(I)alamin adenosyltransferase: STMMW_17141.
  Pyridoxine <=> Pyridoxine phosphate. ATP + Pyridoxine <=> ADP + Pyridoxine phosphate (R01909, EC 2.7.1.35). Catalysed by pyridoxine kinase: STMMW_14531, STMMW_24541.
  L-Cysteine => [Enzyme]-S-sulfanylcysteine. [Enzyme]-cysteine + L-Cysteine <=> [Enzyme]-S-sulfanylcysteine + L-Alanine (R07460, EC 2.8.1.7). Catalysed by cysteine desulfurase: STMMW_25601.
  Octanoic acid => [Lipoyl-carrier protein E2]-N6-octanoyl-L-lysine. ATP + Octanoic acid + Lipoyl-carrier protein E2 <=> [Lipoyl-carrier protein E2]-N6-octanoyl-L-lysine + AMP + Diphosphate (R12429, EC 6.3.1.20). Catalysed by lipoate---protein ligase: STMMW_45191.
  7,8-Dihydrobiopterin => Tetrahydrobiopterin. Tetrahydrobiopterin + NADP+ <=> 7,8-Dihydrobiopterin + NADPH + H+ (R11765, EC 1.5.1.3). Catalysed by dihydrofolate reductase: STMMW_00921.
  THF-polyglutamate <=> THF-polyglutamate. ATP + THF-polyglutamate(n) + L-Glutamate <=> ADP + Orthophosphate + THF-polyglutamate(n+1) (R04241, EC 6.3.2.17). Catalysed by dihydrofolate synthase / folylpolyglutamate synthase: STMMW_23871.

Modules complete in this genome:
  Riboflavin biosynthesis, plants and bacteria, GTP => riboflavin/FMN/FAD (M00125)
  Tetrahydrofolate biosynthesis, GTP => THF (M00126)
  Thiamine biosynthesis, prokaryotes, AIR (+ DXP/tyrosine) => TMP/TPP (M00127)
  Adenine ribonucleotide biosynthesis, IMP => ADP,ATP (M00049)
  Pyrimidine ribonucleotide biosynthesis, UMP => UDP/UTP,CDP/CTP (M00052)
  NAD biosynthesis, aspartate => quinolinate => NAD (M00115)
  Menaquinone biosynthesis, chorismate (+ polyprenyl-PP) => menaquinol (M00116)
  Ubiquinone biosynthesis, prokaryotes, chorismate (+ polyprenyl-PP) => ubiquinol (M00117)
  Glutathione biosynthesis, glutamate => glutathione (M00118)
  Pantothenate biosynthesis, valine/L-aspartate => pantothenate (M00119)
  Coenzyme A biosynthesis, pantothenate => CoA (M00120)
  Heme biosynthesis, plants and bacteria, glutamate => heme (M00121)
  Cobalamin biosynthesis, cobyrinate a,c-diamide => cobalamin (M00122)
  Biotin biosynthesis, pimeloyl-ACP/CoA => biotin (M00123)
  Pyridoxal phosphate biosynthesis, erythrose-4P => pyridoxal-P (M00124)
  Pimeloyl-ACP biosynthesis, BioC-BioH pathway, malonyl-ACP => pimeloyl-ACP (M00572)
  Siroheme biosynthesis, glutamyl-tRNA => siroheme (M00846)
  Lipoic acid biosynthesis, plants and bacteria, octanoyl-ACP => dihydrolipoyl-E2/H (M00881)
  Molybdenum cofactor biosynthesis, GTP => molybdenum cofactor (M00880)
